Path2Models BMID000000141608: Butirosin and neomycin biosynthesis
Organism: Desulfovibrio magneticus (strain ATCC 700980 / DSM 13731 / RS-1)
2 reactions and 2 genes.
The model assigns no subsystems; reactions are grouped by the KEGG pathway of their KEGG reaction, so a group may be only a fragment of its pathway. Arrows are two-way because the pipeline did not curate directions.

- H(+) + beta-D-glucose 6-phosphate(2-) + ADP <=> ATP + D-glucopyranose in the intracellular. ATP:D-glucose 6-phosphotransferase (EC 2.7.1.1, 2.7.1.2), encoded by DMR_11000.
- 2 H(+) + NADH(2-) + flavin mononucleotide <=> FMNH2 + NAD(+) in the intracellular. FMNH2:NAD+ oxidoreductase (EC 1.5.1.-, 1.5.1.29, 1.5.1.39, 1.5.1.41, 1.5.1.42), encoded by MetaCyc_GHJL_33_MONOMER.

Genes: DMR_11000, MetaCyc_GHJL_33_MONOMER